AGORA2 Moraxella catarrhalis 7169: Purine catabolism
Organism: Moraxella catarrhalis 7169
8 reactions and 12 genes.
Reactions are grouped by the subsystem they have in other AGORA2 strains.

reaction | equation | compartment | EC | gene rule | PMID
5aizc decarboxylase | 5-amino-1-(5-phospho-D-ribosyl)imidazole-4-carboxylate + proton => 5-amino-1-(5-phospho-D-ribosyl)imidazole + Carbon dioxide | cytoplasm | 4.1.1.21 | (E9G_RS03325 and E9G_RS03320) or E9G_RS03320 or E9G_RS03325 | -
5-Hydroxyisourate amidohydrolase | 5-Hydroxyisourate + Water <=> 5-Hydroxy-2-oxo-4-ureido-2,5-dihydro-1H-imidazole-5-carboxylate + proton | cytoplasm | - | WP_003660305.1 or E9G_RS03290 or E9G_RS07735 | -
adenosine hydrolase | Adenosine + Water => Adenine + D-ribose | cytoplasm | 3.2.2.8 | WP_003656588.1 or E9G_RS04480 | -
Allantoate amidinohydrolase | allantoate + Water <=> (-)-Ureidoglycolate + Urea | cytoplasm | 3.5.3.4 | WP_003658997.1 | -
5-Nucleotidase (IMP) | Water + IMP => Inosine + hydrogenphosphate | cytoplasm | 3.1.3.5, 3.1.3.99 | DQN50_RS01505 or E9G_RS02880 | -
Purine-Nucleoside Phosphorylase (Inosine) | Inosine + hydrogenphosphate <=> Hypoxanthine + alpha-D-Ribose 1-phosphate | cytoplasm | 2.4.2.1, 2.4.2.15 | WP_003659642.1 | -
Purine-Nucleoside Phosphorylase (Guanosine) | Guanosine + hydrogenphosphate <=> Guanine + alpha-D-Ribose 1-phosphate | cytoplasm | 2.4.2.1, 2.4.2.15 | WP_003659642.1 | -
Xanthine phosphoribosyltransferase, reversible | Diphosphate + Xanthosine 5-phosphate <=> 5-Phospho-alpha-D-ribose 1-diphosphate + Xanthine | cytoplasm | 2.4.2.22, 2.4.2.8 | E9G_RS03555 | -

Genes: E9G_RS03325, E9G_RS03320, WP_003660305.1, E9G_RS03290, E9G_RS07735, WP_003656588.1, E9G_RS04480, WP_003658997.1, DQN50_RS01505, E9G_RS02880, WP_003659642.1, E9G_RS03555